halo_metacyc_kegg (Halo-GEM): L-glutamine biosynthesis III
Organism: an organism that the file does not name
7 reactions and 7 genes.

1. phosphoenolpyruvate carboxylase (PEPCARBOX-RXN), EC 4.1.1.31
   hydrogencarbonate + phosphoenolpyruvate → oxaloacetate + phosphate  (system)
   Genes: TD01GL002218

2. citrate synthase (CITSYN-RXN), EC 2.3.3.16, 2.3.3.1
   acetyl-CoA + oxaloacetate + H2O → citrate + CoA + H+  (system)
   Genes: TD01GL001053

3. citrate dehydratase;aconitase;aconitate hydratase;citrate hydro-lyase;citrate hydro-lyase (cis-aconitate-forming);Cytoplasmic aconitate hydratase (ACONITATEDEHYDR-RXN)
   citrate ⇌ cis-aconitate + H2O  (system)
   Genes: TD01GL001250 or TD01GL003213

4. D-threo-isocitrate hydro-lyase (cis-aconitate-forming);aconitate hydratase;aconitase (ACONITATEHYDR-RXN)
   cis-aconitate + H2O ⇌ D-threo-isocitrate  (system)
   Genes: TD01GL003213

5. NAD+-dependent isocitrate dehydrogenase (ISOCITRATE-DEHYDROGENASE-NAD+-RXN), EC 1.1.1.286, 1.1.1.41
   NAD+ + D-threo-isocitrate → 2-oxoglutarate + CO2 + NADH  (system)
   Genes: TD01GL002947

6. NADP+-dependent isocitrate dehydrogenase;NADP-dependent isocitrate dehydrogenase (ISOCITDEH-RXN), EC 1.1.1.42
   NADP+ + D-threo-isocitrate ⇌ 2-oxoglutarate + CO2 + NADPH  (system)
   Genes: TD01GL001107

7. glutamate synthase;glutamate synthase (ferredoxin) (GLUTAMATE-SYNTHASE-FERREDOXIN-RXN), EC 1.4.7.1
   2-oxoglutarate + L-glutamine + 2 H+ + 2 Reduced-ferredoxins → 2 L-glutamate + 2 Oxidized-ferredoxins  (system)
   Genes: TD01GL000729

Genes: TD01GL002947, TD01GL001250, TD01GL003213, TD01GL001053, TD01GL002218, TD01GL001107, TD01GL000729